A KEGG organism pathway
Organism: Klebsiella ornithinolytica B6 (Prokaryotes > Bacteria > Enterobacteria > Klebsiella)
Projected from a reference pathway through KEGG orthologs, so not all of it need apply to this organism.

[Reaction sequence 1]
1) UDP-glucose => UDP-glucuronate. UDP-glucose + H2O + 2 NAD+ <=> UDP-glucuronate + 2 NADH + 2 H+ (R00286, EC 1.1.1.22). Catalysed by UDPglucose 6-dehydrogenase: RORB6_02105.
2) UDP-glucuronate => UDP-L-Ara4O. UDP-glucuronate + NAD+ <=> UDP-L-Ara4O + CO2 + NADH + H+ (R07658, EC 1.1.1.305). Catalysed by UDP-4-amino-4-deoxy-L-arabinose formyltransferase / UDP-glucuronic acid dehydrogenase (UDP-4-keto-hexauronic acid decarboxylating): RORB6_20125.
3) UDP-L-Ara4O => UDP-L-Ara4N. UDP-L-Ara4O + L-Glutamate <=> UDP-L-Ara4N + 2-Oxoglutarate (R07659, EC 2.6.1.87). Catalysed by UDP-4-amino-4-deoxy-L-arabinose-oxoglutarate aminotransferase: RORB6_20115.
4) UDP-L-Ara4N => UDP-L-Ara4FN. 10-Formyltetrahydrofolate + UDP-L-Ara4N <=> Tetrahydrofolate + UDP-L-Ara4FN (R07660, EC 2.1.2.13). Catalysed by UDP-4-amino-4-deoxy-L-arabinose formyltransferase / UDP-glucuronic acid dehydrogenase (UDP-4-keto-hexauronic acid decarboxylating): RORB6_20125.
5) UDP-L-Ara4FN => Undecaprenyl phosphate alpha-L-Ara4FN. UDP-L-Ara4FN + di-trans,poly-cis-Undecaprenyl phosphate <=> Undecaprenyl phosphate alpha-L-Ara4FN + UDP (R07661, EC 2.4.2.53). Catalysed by undecaprenyl-phosphate 4-deoxy-4-formamido-L-arabinose transferase: RORB6_20120.
6) Undecaprenyl phosphate alpha-L-Ara4FN => Undecaprenyl phosphate alpha-L-Ara4N. Undecaprenyl phosphate alpha-L-Ara4FN + H2O <=> Undecaprenyl phosphate alpha-L-Ara4N + Formate (R07662, EC 3.5.1.-). Catalysed by undecaprenyl phosphate-alpha-L-ara4FN deformylase: RORB6_20130.

[Reaction sequence 2]
1) Sedoheptulose 7-phosphate <=> D-glycero-beta-D-manno-Heptose 7-phosphate (R05645, EC 5.3.1.28). Catalysed by D-sedoheptulose 7-phosphate isomerase: gmhA (RORB6_14020).
2) D-glycero-beta-D-manno-Heptose 7-phosphate => D-glycero-beta-D-manno-Heptose 1,7-bisphosphate. ATP + D-glycero-beta-D-manno-Heptose 7-phosphate <=> ADP + D-glycero-beta-D-manno-Heptose 1,7-bisphosphate (R05646, EC 2.7.1.167). Catalysed by D-beta-D-heptose 7-phosphate kinase / D-beta-D-heptose 1-phosphate adenosyltransferase: RORB6_22030.
3) D-glycero-beta-D-manno-Heptose 1,7-bisphosphate => D-glycero-beta-D-manno-Heptose 1-phosphate. D-glycero-beta-D-manno-Heptose 1,7-bisphosphate + H2O <=> D-glycero-beta-D-manno-Heptose 1-phosphate + Orthophosphate (R05647, EC 3.1.3.82). Catalysed by D-glycero-D-manno-heptose 1,7-bisphosphate phosphatase: RORB6_14110.
4) D-glycero-beta-D-manno-Heptose 1-phosphate => ADP-D-glycero-beta-D-manno-heptose. ATP + D-glycero-beta-D-manno-Heptose 1-phosphate <=> Diphosphate + ADP-D-glycero-beta-D-manno-heptose (R05644, EC 2.7.7.70). Catalysed by D-beta-D-heptose 7-phosphate kinase / D-beta-D-heptose 1-phosphate adenosyltransferase: RORB6_22030.
5) ADP-D-glycero-beta-D-manno-heptose <=> ADP-L-glycero-beta-D-manno-heptose (R05176, EC 5.1.3.20). Catalysed by ADP-L-glycero-D-manno-heptose 6-epimerase: rfaD (RORB6_19440).

[Reaction sequence 3]
1) D-Ribulose 5-phosphate <=> D-Arabinose 5-phosphate. D-Arabinose 5-phosphate <=> D-Ribulose 5-phosphate (R01530, EC 5.3.1.13). Catalysed by arabinose-5-phosphate isomerase: RORB6_21375.
2) D-Arabinose 5-phosphate => 3-Deoxy-D-manno-octulosonate 8-phosphate. 3-Deoxy-D-manno-octulosonate 8-phosphate + Orthophosphate <=> Phosphoenolpyruvate + D-Arabinose 5-phosphate + H2O (R03254, EC 2.5.1.55). Catalysed by 2-dehydro-3-deoxyphosphooctonate aldolase (KDO 8-P synthase): RORB6_03805.
3) 3-Deoxy-D-manno-octulosonate 8-phosphate => 3-Deoxy-D-manno-octulosonate. 3-Deoxy-D-manno-octulosonate 8-phosphate + H2O <=> 3-Deoxy-D-manno-octulosonate + Orthophosphate (R03350, EC 3.1.3.45). Catalysed by 3-deoxy-D-manno-octulosonate 8-phosphate phosphatase (KDO 8-P phosphatase): RORB6_21370.
4) 3-Deoxy-D-manno-octulosonate => CMP-3-deoxy-D-manno-octulosonate. CTP + 3-Deoxy-D-manno-octulosonate <=> Diphosphate + CMP-3-deoxy-D-manno-octulosonate (R03351, EC 2.7.7.38). Catalysed by 3-deoxy-manno-octulosonate cytidylyltransferase (CMP-KDO synthetase): RORB6_10405.

[Reaction sequence 4]
1) D-Glucose 1-phosphate => dTDP-glucose. dTTP + D-Glucose 1-phosphate <=> Diphosphate + dTDP-glucose (R02328, EC 2.7.7.24). Catalysed by glucose-1-phosphate thymidylyltransferase: RORB6_02055, RORB6_17925.
2) dTDP-glucose => dTDP-4-oxo-6-deoxy-D-glucose. dTDP-glucose <=> dTDP-4-oxo-6-deoxy-D-glucose + H2O (R06513, EC 4.2.1.46). Catalysed by dTDP-glucose 4,6-dehydratase: RORB6_02050, RORB6_17930.
3) dTDP-4-oxo-6-deoxy-D-glucose <=> dTDP-4-dehydro-beta-L-rhamnose (R06514, EC 5.1.3.13). Catalysed by dTDP-4-dehydrorhamnose 3,5-epimerase: RORB6_02060.
4) dTDP-4-dehydro-beta-L-rhamnose => dTDP-L-rhamnose. dTDP-L-rhamnose + NADP+ <=> dTDP-4-dehydro-beta-L-rhamnose + NADPH + H+ (R02777, EC 1.1.1.133). Catalysed by dTDP-4-dehydrorhamnose reductase: RORB6_02095.

[Reaction sequence 5]
1) D-Glucose 1-phosphate => dTDP-glucose. Reaction R02328 (RORB6_02055, RORB6_17925), as in step 1 of reaction sequence 4.
2) dTDP-glucose => dTDP-4-oxo-6-deoxy-D-glucose. Reaction R06513 (RORB6_02050, RORB6_17930), as in step 2 of reaction sequence 4.
3) dTDP-4-oxo-6-deoxy-D-glucose => dTDP-4-amino-4,6-dideoxy-D-galactose. dTDP-4-amino-4,6-dideoxy-D-galactose + 2-Oxoglutarate <=> dTDP-4-oxo-6-deoxy-D-glucose + L-Glutamate (R04438, EC 2.6.1.59). Catalysed by dTDP-4-amino-4,6-dideoxygalactose transaminase: RORB6_17915.
4) dTDP-4-amino-4,6-dideoxy-D-galactose => dTDP-4-acetamido-4,6-dideoxy-alpha-D-galactose. Acetyl-CoA + dTDP-4-amino-4,6-dideoxy-D-galactose <=> CoA + dTDP-4-acetamido-4,6-dideoxy-alpha-D-galactose (R10142, EC 2.3.1.210). Catalysed by dTDP-4-amino-4,6-dideoxy-D-galactose acyltransferase: RORB6_17920.

[Reaction sequence 6]
1) UDP-N-acetyl-alpha-D-glucosamine <=> UDP-N-acetyl-D-mannosamine (R00420, EC 5.1.3.14). Catalysed by UDP-N-acetylglucosamine 2-epimerase (non-hydrolysing): RORB6_17940.
2) UDP-N-acetyl-D-mannosamine => UDP-N-acetyl-D-mannosaminouronate. UDP-N-acetyl-D-mannosamine + 2 NAD+ + H2O <=> UDP-N-acetyl-D-mannosaminouronate + 2 NADH + 2 H+ (R03317, EC 1.1.1.336). Catalysed by UDP-N-acetyl-D-mannosaminuronic acid dehydrogenase: wecC (RORB6_17935).

[Reaction sequence 7 (genes listed for only part of it)]
1) Sedoheptulose 7-phosphate <=> D-glycero-alpha-D-manno-Heptose 7-phosphate (R09769, EC 5.3.1.28). Catalysed by D-sedoheptulose 7-phosphate isomerase: gmhA.
2) D-glycero-alpha-D-manno-Heptose 7-phosphate => D-glycero-alpha-D-manno-Heptose 1,7-bisphosphate. Reaction R09770. No gene is listed for this step.
3) D-glycero-alpha-D-manno-Heptose 1,7-bisphosphate => D-glycero-alpha-D-manno-Heptose 1-phosphate. D-glycero-alpha-D-manno-Heptose 1,7-bisphosphate + H2O <=> D-glycero-alpha-D-manno-Heptose 1-phosphate + Orthophosphate (R09771, EC 3.1.3.83). Catalysed by D-glycero-D-manno-heptose 1,7-bisphosphate phosphatase: RORB6_14110.
4) D-glycero-alpha-D-manno-Heptose 1-phosphate => GDP-D-glycero-alpha-D-manno-heptose. Reaction R09772. No gene is listed for this step.

[Further reactions]
- N-Acetyl-D-mannosamine => N-Acetyl-D-mannosamine 6-phosphate. ATP + N-Acetyl-D-mannosamine <=> ADP + N-Acetyl-D-mannosamine 6-phosphate (R02705, EC 2.7.1.60). Catalysed by N-acylmannosamine kinase: RORB6_21290.
- N-Acetylneuraminate => N-Acetyl-D-mannosamine. N-Acetylneuraminate <=> N-Acetyl-D-mannosamine + Pyruvate (R01811, EC 4.1.3.3). Catalysed by N-acetylneuraminate lyase: RORB6_21275.
- D-Glucose 1-phosphate <=> UDP-glucose. UTP + D-Glucose 1-phosphate <=> Diphosphate + UDP-glucose (R00289, EC 2.7.7.9). Catalysed by UTP--glucose-1-phosphate uridylyltransferase: RORB6_02010, RORB6_03940.
- N-Acetyl-alpha-D-glucosamine 1-phosphate => UDP-N-acetyl-alpha-D-glucosamine. UTP + N-Acetyl-alpha-D-glucosamine 1-phosphate <=> Diphosphate + UDP-N-acetyl-alpha-D-glucosamine (R00416, EC 2.7.7.23). Catalysed by bifunctional UDP-N-acetylglucosamine pyrophosphorylase / glucosamine-1-phosphate N-acetyltransferase: glmU (RORB6_18640).

Name of this pathway: O-Antigen nucleotide sugar biosynthesis - Klebsiella ornithinolytica B6
KEGG pathway ror00541
Class: Metabolism > Glycan biosynthesis and metabolism

[Modules complete in this genome]
- CMP-KDO biosynthesis, ribulose-5P => CMP-KDO (M00063)
- ADP-LDmanHep biosynthesis, sedoheptulose-7P => ADP-LDmanHep (M00064)
- Und-P-alpha-L-Ara4N biosynthesis, UDP-Glc => UDP-L-Ara4FN => Und-P-alpha-L-Ara4N (M00761)
- dTDP-L-Rha biosynthesis, Glc-1P => dTDP-L-Rha (M00793)
- UDP-ManNAcA biosynthesis, UDP-GlcNAc => UDP-ManNAcA (M01014)
- dTDP-D-Fuc4NAc biosynthesis, Glc-1P => dTDP-D-Fuc4NAc (M01025)
